A KEGG organism pathway
Organism: Paenibacillus sp. E222 (Prokaryotes > Bacteria > Bacilli > Paenibacillus) (part 1 of 2)
Projected from a reference pathway through KEGG orthologs, so not all of it need apply to this organism.

Reaction sequence 1:
1) L-Glutamyl-tRNA(Glu) => (S)-4-Amino-5-oxopentanoate. L-Glutamyl-tRNA(Glu) + NADPH + H+ <=> (S)-4-Amino-5-oxopentanoate + tRNA(Glu) + NADP+ (R04109, EC 1.2.1.70). Catalysed by glutamyl-tRNA reductase: HW560_12095.
2) (S)-4-Amino-5-oxopentanoate => 5-Aminolevulinate. 5-Aminolevulinate <=> (S)-4-Amino-5-oxopentanoate (R02272, EC 5.4.3.8). Catalysed by glutamate-1-semialdehyde 2,1-aminomutase: HW560_01820, hemL (HW560_12125), HW560_24175.
3) 5-Aminolevulinate => Porphobilinogen. 2 5-Aminolevulinate <=> Porphobilinogen + 2 H2O (R00036, EC 4.2.1.24). Catalysed by porphobilinogen synthase: hemB (HW560_12120).
4) Porphobilinogen => Hydroxymethylbilane. 4 Porphobilinogen + H2O <=> Hydroxymethylbilane + 4 Ammonia (R00084, EC 2.5.1.61). Catalysed by hydroxymethylbilane synthase: hemC (HW560_12110).
5) Hydroxymethylbilane => Uroporphyrinogen III. Hydroxymethylbilane <=> Uroporphyrinogen III + H2O (R03165, EC 4.2.1.75). Catalysed by uroporphyrinogen-III synthase: HW560_07930; uroporphyrinogen III methyltransferase / synthase: cobA (HW560_12115).
6) Uroporphyrinogen III => Coproporphyrinogen III. Uroporphyrinogen III <=> Coproporphyrinogen III + 4 CO2 (R03197, EC 4.1.1.37). Catalysed by uroporphyrinogen decarboxylase: hemE (HW560_28175).
7) Coproporphyrinogen III => Coproporphyrin III. Coproporphyrinogen III + 3 Oxygen <=> Coproporphyrin III + 3 Hydrogen peroxide (R04178, EC 1.3.3.15). Catalysed by protoporphyrinogen/coproporphyrinogen III oxidase: hemY (HW560_28165).
8) Coproporphyrin III => Fe-coproporphyrin III. Fe-coproporphyrin III + 2 H+ <=> Coproporphyrin III + Fe2+ (R11329, EC 4.99.1.9). Catalysed by protoporphyrin/coproporphyrin ferrochelatase: HW560_28170.
9) Fe-coproporphyrin III => Heme. Fe-coproporphyrin III + 2 Hydrogen peroxide <=> Heme + 2 CO2 + 4 H2O (R11522, EC 1.3.98.5). Catalysed by hydrogen peroxide-dependent heme synthase: HW560_11140, HW560_18700.

Reaction sequence 2 (genes listed for only part of it):
1) GTP => 2,5-Diamino-6-(5-phospho-D-ribosylamino)pyrimidin-4(3H)-one. GTP + 4 H2O <=> Formate + 2,5-Diamino-6-(5-phospho-D-ribosylamino)pyrimidin-4(3H)-one + 2 Orthophosphate (R00425, EC 3.5.4.25). Catalysed by GTP cyclohydrolase II: HW560_07420; 3,4-dihydroxy 2-butanone 4-phosphate synthase / GTP cyclohydrolase II: HW560_17180.
2) 2,5-Diamino-6-(5-phospho-D-ribosylamino)pyrimidin-4(3H)-one => 5-Amino-6-(5'-phosphoribosylamino)uracil. 2,5-Diamino-6-(5-phospho-D-ribosylamino)pyrimidin-4(3H)-one + H2O <=> 5-Amino-6-(5'-phosphoribosylamino)uracil + Ammonia (R03459, EC 3.5.4.26). Catalysed by diaminohydroxyphosphoribosylaminopyrimidine deaminase / 5-amino-6-(5-phosphoribosylamino)uracil reductase: ribD (HW560_17170).
3) 5-Amino-6-(5'-phosphoribosylamino)uracil => 5-Amino-6-(5'-phospho-D-ribitylamino)uracil. 5-Amino-6-(5'-phospho-D-ribitylamino)uracil + NADP+ <=> 5-Amino-6-(5'-phosphoribosylamino)uracil + NADPH + H+ (R03458, EC 1.1.1.193). Catalysed by diaminohydroxyphosphoribosylaminopyrimidine deaminase / 5-amino-6-(5-phosphoribosylamino)uracil reductase: ribD.
4) 5-Amino-6-(5'-phospho-D-ribitylamino)uracil => 5-Amino-6-(1-D-ribitylamino)uracil. Reaction R07280. No gene is listed for this step.
5) New starting compound: D-Ribulose 5-phosphate => L-3,4-Dihydroxybutan-2-one 4-phosphate. D-Ribulose 5-phosphate <=> L-3,4-Dihydroxybutan-2-one 4-phosphate + Formate (R07281, EC 4.1.99.12). Catalysed by 3,4-dihydroxy 2-butanone 4-phosphate synthase / GTP cyclohydrolase II: HW560_17180.
6) 5-Amino-6-(1-D-ribitylamino)uracil + L-3,4-Dihydroxybutan-2-one 4-phosphate => 6,7-Dimethyl-8-(D-ribityl)lumazine. 5-Amino-6-(1-D-ribitylamino)uracil + L-3,4-Dihydroxybutan-2-one 4-phosphate <=> 6,7-Dimethyl-8-(D-ribityl)lumazine + 2 H2O + Orthophosphate (R04457, EC 2.5.1.78). Catalysed by 6,7-dimethyl-8-ribityllumazine synthase: HW560_17185.
7) 6,7-Dimethyl-8-(D-ribityl)lumazine => Riboflavin. 2 6,7-Dimethyl-8-(D-ribityl)lumazine <=> Riboflavin + 5-Amino-6-(1-D-ribitylamino)uracil (R00066, EC 2.5.1.9). Catalysed by riboflavin synthase: ribE (HW560_17175).
8) Riboflavin => FMN. ATP + Riboflavin <=> ADP + FMN (R00549, EC 2.7.1.26). Catalysed by riboflavin kinase / FMN adenylyltransferase: HW560_21425, HW560_26720.
9) FMN => FAD. ATP + FMN <=> Diphosphate + FAD (R00161, EC 2.7.7.2). Catalysed by riboflavin kinase / FMN adenylyltransferase: HW560_21425, HW560_26720.

Reaction sequence 3 (genes listed for only part of it):
1) GTP => Formamidopyrimidine nucleoside triphosphate. GTP + H2O <=> Formamidopyrimidine nucleoside triphosphate (R00428, EC 3.5.4.16). Catalysed by GTP cyclohydrolase IA: folE (HW560_02020); GTP cyclohydrolase IB: HW560_11520.
2) Formamidopyrimidine nucleoside triphosphate => 2,5-Diaminopyrimidine nucleoside triphosphate. Formamidopyrimidine nucleoside triphosphate + H2O <=> 2,5-Diaminopyrimidine nucleoside triphosphate + Formate (R05046, EC 3.5.4.16). Catalysed by GTP cyclohydrolase IA: folE; GTP cyclohydrolase IB: HW560_11520.
3) 2,5-Diaminopyrimidine nucleoside triphosphate <=> 2,5-Diamino-6-(5'-triphosphoryl-3',4'-trihydroxy-2'-oxopentyl)-amino-4-oxopyrimidine (R05048, EC 3.5.4.16). Catalysed by GTP cyclohydrolase IA: folE; GTP cyclohydrolase IB: HW560_11520.
4) 2,5-Diamino-6-(5'-triphosphoryl-3',4'-trihydroxy-2'-oxopentyl)-amino-4-oxopyrimidine => 7,8-Dihydroneopterin 3'-triphosphate. 7,8-Dihydroneopterin 3'-triphosphate + H2O <=> 2,5-Diamino-6-(5'-triphosphoryl-3',4'-trihydroxy-2'-oxopentyl)-amino-4-oxopyrimidine (R04639, EC 3.5.4.16). Catalysed by GTP cyclohydrolase IA: folE; GTP cyclohydrolase IB: HW560_11520.
5) 7,8-Dihydroneopterin 3'-triphosphate => Dihydroneopterin phosphate. 7,8-Dihydroneopterin 3'-triphosphate + H2O <=> Dihydroneopterin phosphate + Diphosphate (R04638, EC 3.6.1.67). Catalysed by dihydroneopterin triphosphate diphosphatase: HW560_30360.
6) Dihydroneopterin phosphate => 7,8-Dihydroneopterin. Reaction R04621. No gene is listed for this step.
* Alternative to steps 5-6: 7,8-Dihydroneopterin 3'-triphosphate => 7,8-Dihydroneopterin. 7,8-Dihydroneopterin 3'-triphosphate + 3 H2O <=> 7,8-Dihydroneopterin + 3 Orthophosphate (R04620, EC 3.1.3.1). Catalysed by alkaline phosphatase: HW560_13955, HW560_22875.
7) 7,8-Dihydroneopterin => 6-(Hydroxymethyl)-7,8-dihydropterin. 7,8-Dihydroneopterin <=> Glycolaldehyde + 6-(Hydroxymethyl)-7,8-dihydropterin (R03504, EC 4.1.2.25). Catalysed by 7,8-dihydroneopterin aldolase/epimerase/oxygenase: folB (HW560_05020).
8) 6-(Hydroxymethyl)-7,8-dihydropterin => 6-Hydroxymethyl-7,8-dihydropterin diphosphate. ATP + 6-(Hydroxymethyl)-7,8-dihydropterin <=> AMP + 6-Hydroxymethyl-7,8-dihydropterin diphosphate (R03503, EC 2.7.6.3). Catalysed by 2-amino-4-hydroxy-6-hydroxymethyldihydropteridine diphosphokinase: folK (HW560_05015).
9) From the product of step 7: 6-(Hydroxymethyl)-7,8-dihydropterin => Dihydropteroate. 6-(Hydroxymethyl)-7,8-dihydropterin + 4-Aminobenzoate <=> Dihydropteroate + H2O (R03066, EC 2.5.1.15). Catalysed by dihydropteroate synthase: folP (HW560_05025).
10) From the product of step 8: 6-Hydroxymethyl-7,8-dihydropterin diphosphate => Dihydropteroate. 6-Hydroxymethyl-7,8-dihydropterin diphosphate + 4-Aminobenzoate <=> Diphosphate + Dihydropteroate (R03067, EC 2.5.1.15). Catalysed by dihydropteroate synthase: folP.
11) Dihydropteroate => Dihydrofolate. ATP + Dihydropteroate + L-Glutamate <=> ADP + Orthophosphate + Dihydrofolate (R02237, EC 6.3.2.12, 6.3.2.17). Catalysed by dihydrofolate synthase / folylpolyglutamate synthase: HW560_12145.
12) Dihydrofolate <=> Tetrahydrofolate. Tetrahydrofolate + NAD+ <=> Dihydrofolate + NADH + H+ (R00936, EC 1.5.1.3). Catalysed by dihydrofolate reductase: HW560_19125. Alternatively: Tetrahydrofolate + NADP+ <=> Dihydrofolate + NADPH + H+ (R00939, EC 1.5.1.3). Catalysed by dihydrofolate reductase: HW560_19125.

Reaction sequence 4:
1) L-Glutamyl-tRNA(Glu) => (S)-4-Amino-5-oxopentanoate. Reaction R04109 (HW560_12095), as in step 1 of reaction sequence 1.
2) (S)-4-Amino-5-oxopentanoate => 5-Aminolevulinate. Reaction R02272 (HW560_01820, hemL, HW560_24175), as in step 2 of reaction sequence 1.
3) 5-Aminolevulinate => Porphobilinogen. Reaction R00036 (hemB), as in step 3 of reaction sequence 1.
4) Porphobilinogen => Hydroxymethylbilane. Reaction R00084 (hemC), as in step 4 of reaction sequence 1.
5) Hydroxymethylbilane => Uroporphyrinogen III. Reaction R03165 (HW560_07930, cobA), as in step 5 of reaction sequence 1.
6) Uroporphyrinogen III => Precorrin 2. 2 S-Adenosyl-L-methionine + Uroporphyrinogen III <=> 2 S-Adenosyl-L-homocysteine + Precorrin 2 (R03194, EC 2.1.1.107). Catalysed by uroporphyrinogen III methyltransferase / synthase: cobA.
7) Precorrin 2 => Sirohydrochlorin. Precorrin 2 + NAD+ <=> Sirohydrochlorin + NADH + H+ (R03947, EC 1.3.1.76). Catalysed by precorrin-2 dehydrogenase: HW560_12105.
8) Sirohydrochlorin => Siroheme. Siroheme + 2 H+ <=> Fe2+ + Sirohydrochlorin (R02864, EC 4.99.1.4). Catalysed by sirohydrochlorin ferrochelatase: HW560_01475.

Reaction sequence 5:
1) UMP <=> UDP. ATP + UMP <=> ADP + UDP (R00158, EC 2.7.4.22). Catalysed by uridylate kinase: HW560_26800.
2) UDP <=> UTP. ATP + UDP <=> ADP + UTP (R00156, EC 2.7.4.6). Catalysed by nucleoside-diphosphate kinase: ndk (HW560_17450).
3) UTP => CTP. ATP + UTP + Ammonia <=> ADP + Orthophosphate + CTP (R00571, EC 6.3.4.2). Catalysed by CTP synthase: HW560_04785. Alternatively: ATP + UTP + L-Glutamine + H2O <=> ADP + Orthophosphate + CTP + L-Glutamate (R00573, EC 6.3.4.2). Catalysed by CTP synthase: HW560_04785.
4) CTP <=> CDP. ATP + CDP <=> ADP + CTP (R00570, EC 2.7.4.6). Catalysed by nucleoside-diphosphate kinase: ndk.

Reaction sequence 6:
1) L-Aspartate => Iminoaspartate. L-Aspartate + Oxygen <=> Iminoaspartate + Hydrogen peroxide (R00481, EC 1.4.3.16). Catalysed by L-aspartate oxidase: nadB (HW560_05070).
2) Iminoaspartate => Quinolinate. Quinolinate + 2 H2O + Orthophosphate <=> Iminoaspartate + Glycerone phosphate (R04292, EC 2.5.1.72). Catalysed by quinolinate synthase: nadA (HW560_05075).
3) Quinolinate => Nicotinate D-ribonucleotide. Nicotinate D-ribonucleotide + Diphosphate + CO2 <=> Quinolinate + 5-Phospho-alpha-D-ribose 1-diphosphate (R03348, EC 2.4.2.19). Catalysed by nicotinate-nucleotide pyrophosphorylase (carboxylating): nadC (HW560_05065).
4) Nicotinate D-ribonucleotide => Deamino-NAD+. ATP + Nicotinate D-ribonucleotide <=> Diphosphate + Deamino-NAD+ (R03005, EC 2.7.7.18). Catalysed by nicotinate-nucleotide adenylyltransferase: HW560_14745.
5) Deamino-NAD+ => NAD+. ATP + Deamino-NAD+ + Ammonia <=> AMP + Diphosphate + NAD+ (R00189, EC 6.3.1.5). Catalysed by NAD+ synthase: nadE (HW560_02070).

Reaction sequence 7:
1) L-Valine <=> 3-Methyl-2-oxobutanoic acid. L-Valine + 2-Oxoglutarate <=> 3-Methyl-2-oxobutanoic acid + L-Glutamate (R01214, EC 2.6.1.42). Catalysed by branched-chain amino acid aminotransferase: ilvE (HW560_12265), HW560_20495.
2) 3-Methyl-2-oxobutanoic acid => 2-Dehydropantoate. 5,10-Methylenetetrahydrofolate + 3-Methyl-2-oxobutanoic acid + H2O <=> Tetrahydrofolate + 2-Dehydropantoate (R01226, EC 2.1.2.11). Catalysed by 3-methyl-2-oxobutanoate hydroxymethyltransferase: panB (HW560_17620).
3) 2-Dehydropantoate => (R)-Pantoate. (R)-Pantoate + NADP+ <=> 2-Dehydropantoate + NADPH + H+ (R02472, EC 1.1.1.169). Catalysed by 2-dehydropantoate 2-reductase: HW560_01240, HW560_15190, HW560_19825.
4) New starting compound: L-Aspartate => beta-Alanine. L-Aspartate <=> beta-Alanine + CO2 (R00489, EC 4.1.1.11). Catalysed by aspartate 1-decarboxylase: HW560_17630.
5) (R)-Pantoate + beta-Alanine => Pantothenate. ATP + (R)-Pantoate + beta-Alanine <=> AMP + Diphosphate + Pantothenate (R02473, EC 6.3.2.1). Catalysed by pantoate--beta-alanine ligase: HW560_17625.

Reaction sequence 8:
1) Pantothenate => D-4'-Phosphopantothenate. ATP + Pantothenate <=> ADP + D-4'-Phosphopantothenate (R03018, EC 2.7.1.33). Catalysed by type I pantothenate kinase: HW560_29550; type III pantothenate kinase: HW560_05060.
2) D-4'-Phosphopantothenate => (R)-4'-Phosphopantothenoyl-L-cysteine. CTP + D-4'-Phosphopantothenate + L-Cysteine <=> CMP + Diphosphate + (R)-4'-Phosphopantothenoyl-L-cysteine (R04231, EC 6.3.2.5). Catalysed by phosphopantothenoylcysteine decarboxylase / phosphopantothenate---cysteine ligase: coaBC (HW560_16240).
3) (R)-4'-Phosphopantothenoyl-L-cysteine => Pantetheine 4'-phosphate. (R)-4'-Phosphopantothenoyl-L-cysteine <=> Pantetheine 4'-phosphate + CO2 (R03269, EC 4.1.1.36). Catalysed by phosphopantothenoylcysteine decarboxylase / phosphopantothenate---cysteine ligase: coaBC.
4) Pantetheine 4'-phosphate => Dephospho-CoA. ATP + Pantetheine 4'-phosphate <=> Diphosphate + Dephospho-CoA (R03035, EC 2.7.7.3). Catalysed by pantetheine-phosphate adenylyltransferase: coaD (HW560_27220).
5) Dephospho-CoA => CoA. ATP + Dephospho-CoA <=> ADP + CoA (R00130, EC 2.7.1.24). Catalysed by dephospho-CoA kinase: HW560_28510.

Reaction sequence 9:
1) Pimeloyl-[acyl-carrier protein] => 8-Amino-7-oxononanoate. Pimeloyl-[acyl-carrier protein] + L-Alanine <=> 8-Amino-7-oxononanoate + Acyl-carrier protein + CO2 (R10124, EC 2.3.1.47). Catalysed by 8-amino-7-oxononanoate synthase: bioF (HW560_01455).
2) New starting compound: Pimeloyl-CoA => 8-Amino-7-oxononanoate. Pimeloyl-CoA + L-Alanine <=> 8-Amino-7-oxononanoate + CoA + CO2 (R03210, EC 2.3.1.47). Catalysed by 8-amino-7-oxononanoate synthase: bioF.
3) 8-Amino-7-oxononanoate => 7,8-Diaminononanoate. S-Adenosyl-L-methionine + 8-Amino-7-oxononanoate <=> S-Adenosyl-4-methylthio-2-oxobutanoate + 7,8-Diaminononanoate (R03231, EC 2.6.1.62). Catalysed by adenosylmethionine---8-amino-7-oxononanoate aminotransferase: bioA (HW560_01470).
4) 7,8-Diaminononanoate => Dethiobiotin. ATP + 7,8-Diaminononanoate + CO2 <=> ADP + Orthophosphate + Dethiobiotin (R03182, EC 6.3.3.3). Catalysed by dethiobiotin synthetase: bioD (HW560_01465).
5) Dethiobiotin => Biotin. Dethiobiotin + Sulfur donor + 2 S-Adenosyl-L-methionine + 2 e- + 2 H+ <=> Biotin + 2 L-Methionine + 2 5'-Deoxyadenosine (R01078, EC 2.8.1.6). Catalysed by biotin synthase: bioB (HW560_01460).

Reaction sequence 10:
1) GTP => (8S)-3',8-Cyclo-7,8-dihydroguanosine 5'-triphosphate. GTP + S-Adenosyl-L-methionine + Reduced acceptor <=> (8S)-3',8-Cyclo-7,8-dihydroguanosine 5'-triphosphate + 5'-Deoxyadenosine + L-Methionine + Acceptor (R09394, EC 4.1.99.22). Catalysed by GTP 3',8-cyclase: moaA (HW560_08230).
2) (8S)-3',8-Cyclo-7,8-dihydroguanosine 5'-triphosphate => Precursor Z. (8S)-3',8-Cyclo-7,8-dihydroguanosine 5'-triphosphate + H2O <=> Precursor Z + Diphosphate (R11372, EC 4.6.1.17). Catalysed by cyclic pyranopterin monophosphate synthase: moaC (HW560_31755).
3) Precursor Z => Molybdopterin. Precursor Z + 2 Thiocarboxy-[sulfur-carrier protein] <=> Molybdopterin + 2 Sulfur-carrier protein (R09395, EC 2.8.1.12). Catalysed by molybdopterin synthase catalytic subunit: HW560_28760.
4) Molybdopterin => Adenylated molybdopterin. ATP + Molybdopterin <=> Diphosphate + Adenylated molybdopterin (R09726, EC 2.7.7.75). Catalysed by molybdopterin adenylyltransferase: HW560_26515; molybdopterin adenylyltransferase: HW560_31750.
5) Adenylated molybdopterin => Molybdoenzyme molybdenum cofactor. Adenylated molybdopterin + Molybdate <=> Molybdoenzyme molybdenum cofactor + AMP + H2O (R09735, EC 2.10.1.1). Catalysed by molybdopterin molybdotransferase: HW560_19260.

Reaction sequence 11:
1) IMP => N6-(1,2-Dicarboxyethyl)-AMP. GTP + IMP + L-Aspartate <=> GDP + Orthophosphate + N6-(1,2-Dicarboxyethyl)-AMP (R01135, EC 6.3.4.4). Catalysed by adenylosuccinate synthase: HW560_05595.
2) N6-(1,2-Dicarboxyethyl)-AMP => AMP. N6-(1,2-Dicarboxyethyl)-AMP <=> Fumarate + AMP (R01083, EC 4.3.2.2). Catalysed by adenylosuccinate lyase: purB (HW560_01635).
3) AMP => ADP. ATP + AMP <=> 2 ADP (R00127, EC 2.7.4.3). Catalysed by adenylate kinase: HW560_09380.
4) ADP => ATP. ATP + NDP <=> ADP + Nucleoside triphosphate (R00331, EC 2.7.4.6). Catalysed by nucleoside-diphosphate kinase: ndk.

Reaction sequence 12:
1) Octanoyl-[acp] => [Lipoyl-carrier protein E2]-N6-octanoyl-L-lysine. Octanoyl-[acp] + Lipoyl-carrier protein E2 <=> [Lipoyl-carrier protein E2]-N6-octanoyl-L-lysine + Acyl-carrier protein (R12427, EC 2.3.1.181). Catalysed by lipoyl(octanoyl) transferase: lipB (HW560_17060).
2) [Lipoyl-carrier protein E2]-N6-octanoyl-L-lysine => Enzyme N6-(dihydrolipoyl)lysine. [Lipoyl-carrier protein E2]-N6-octanoyl-L-lysine + [Fe-S] cluster scaffold protein carrying a [4Fe-4S]2+ cluster + 2 S-Adenosyl-L-methionine + 2 Reduced [2Fe-2S] ferredoxin + 8 H+ <=> Enzyme N6-(dihydrolipoyl)lysine + [Fe-S] cluster scaffold protein + 2 Hydrogen sulfide + 4 Fe2+ + 2 L-Methionine + 2 5'-Deoxyadenosine + 2 Oxidized [2Fe-2S] ferredoxin (R12423, EC 2.8.1.8). Catalysed by lipoyl synthase: lipA (HW560_10820).
3) From the substrate of step 1: Octanoyl-[acp] => [Glycine cleavage system H]-N6-octanoyl-L-lysine. Octanoyl-[acp] + Glycine cleavage system H <=> [Glycine cleavage system H]-N6-octanoyl-L-lysine + Acyl-carrier protein (R12428, EC 2.3.1.181). Catalysed by lipoyl(octanoyl) transferase: lipB.
4) [Glycine cleavage system H]-N6-octanoyl-L-lysine => Dihydrolipoylprotein. [Glycine cleavage system H]-N6-octanoyl-L-lysine + [Fe-S] cluster scaffold protein carrying a [4Fe-4S]2+ cluster + 2 S-Adenosyl-L-methionine + 2 Reduced [2Fe-2S] ferredoxin + 8 H+ <=> Dihydrolipoylprotein + [Fe-S] cluster scaffold protein + 2 Hydrogen sulfide + 4 Fe2+ + 2 L-Methionine + 2 5'-Deoxyadenosine + 2 Oxidized [2Fe-2S] ferredoxin (R12424, EC 2.8.1.8). Catalysed by lipoyl synthase: lipA.

Reaction sequence 13:
1) L-Glutamate => L-Glutamyl-tRNA(Glu). tRNA(Glu) + L-Glutamate + ATP <=> L-Glutamyl-tRNA(Glu) + Diphosphate + AMP (R05578, EC 6.1.1.24). Catalysed by nondiscriminating glutamyl-tRNA synthetase: HW560_09160.
2) L-Glutamyl-tRNA(Glu) => (S)-4-Amino-5-oxopentanoate. Reaction R04109 (HW560_12095), as in step 1 of reaction sequence 1.
3) (S)-4-Amino-5-oxopentanoate => 5-Aminolevulinate. Reaction R02272 (HW560_01820, hemL, HW560_24175), as in step 2 of reaction sequence 1.
4) 5-Aminolevulinate => Porphobilinogen. Reaction R00036 (hemB), as in step 3 of reaction sequence 1.
5) Porphobilinogen => Hydroxymethylbilane. Reaction R00084 (hemC), as in step 4 of reaction sequence 1.
6) Hydroxymethylbilane => Uroporphyrinogen III. Reaction R03165 (HW560_07930, cobA), as in step 5 of reaction sequence 1.
7) Uroporphyrinogen III => Coproporphyrinogen III. Reaction R03197 (hemE), as in step 6 of reaction sequence 1.
8) Coproporphyrinogen III => Protoporphyrinogen IX. Coproporphyrinogen III + 2 S-Adenosyl-L-methionine <=> Protoporphyrinogen IX + 2 CO2 + 2 L-Methionine + 2 5'-Deoxyadenosine (R06895, EC 1.3.98.3). Catalysed by oxygen-independent coproporphyrinogen III oxidase: HW560_11985.
9) Protoporphyrinogen IX => Protoporphyrin. Protoporphyrinogen IX + 3 Oxygen <=> Protoporphyrin + 3 Hydrogen peroxide (R03222, EC 1.3.3.4). Catalysed by protoporphyrinogen/coproporphyrinogen III oxidase: hemY.
10) Protoporphyrin => Heme. Protoporphyrin + Fe2+ <=> Heme + 2 H+ (R00310, EC 4.98.1.1). Catalysed by protoporphyrin/coproporphyrin ferrochelatase: HW560_28170.

Reaction sequence 14:
1) Cob(II)yrinate a,c diamide => Adenosyl cobyrinate a,c diamide. 2 ATP + 2 Cob(II)yrinate a,c diamide + [Reduced NADPH---hemoprotein reductase] <=> 2 Triphosphate + 2 Adenosyl cobyrinate a,c diamide + [Oxidized NADPH---hemoprotein reductase] (R12184, EC 2.5.1.17). Catalysed by cob(I)alamin adenosyltransferase: HW560_29200.
2) Adenosyl cobyrinate a,c diamide => Adenosyl cobyrinate hexaamide. Adenosyl cobyrinate a,c diamide + 4 L-Glutamine + 4 ATP + 4 H2O <=> Adenosyl cobyrinate hexaamide + 4 L-Glutamate + 4 Orthophosphate + 4 ADP (R05225, EC 6.3.5.10). Catalysed by adenosylcobyric acid synthase: HW560_31060.
3) Adenosyl cobyrinate hexaamide => Adenosyl cobinamide. ATP + Adenosyl cobyrinate hexaamide + (R)-1-Aminopropan-2-ol <=> ADP + Orthophosphate + Adenosyl cobinamide (R07302, EC 6.3.1.10). Catalysed by adenosylcobinamide-phosphate synthase: cobD (HW560_31100).
4) Adenosyl cobinamide => Adenosyl cobinamide phosphate. Adenosyl cobinamide + ATP <=> Adenosyl cobinamide phosphate + ADP (R05221, EC 2.7.1.156). Catalysed by adenosylcobinamide kinase / adenosylcobinamide-phosphate guanylyltransferase: HW560_29210, cobU (HW560_31070). Alternatively: Adenosyl cobinamide + GTP <=> Adenosyl cobinamide phosphate + GDP (R06558, EC 2.7.1.156). Catalysed by adenosylcobinamide kinase / adenosylcobinamide-phosphate guanylyltransferase: HW560_29210, cobU.

This pathway is Biosynthesis of cofactors - Paenibacillus sp. E222.
KEGG pathway pezz01240
Class: Pathway map
